Organism: Mus musculus
Category: Metabolic
Propagated by homology from PW016302

Description:
Phosphatidylethanolamines (PE) are a class of phospholipids that incorporate a phosphoric acid headgroup into a diacylglycerol backbone. They are the second most abundant phospholipid in eukaryotic cell membranes, and contrary to phosphatidylcholine, it is concentrated with phosphatidylserine in the cell membrane's inner leaflet. In the visualization, all enzymes that are dark green in colour are membrane-localized. The first pathway synthesizes phosphatidylethanolamine from ethanolamine via the Kennedy pathway. First, the cytosol-localized enzyme choline/ethanolamine kinase catalyzes the conversion of choline into phosphocholine. Second, choline-phosphate cytidylyltransferase, localized to the endoplasmic reticulum membrane, catalyzes the conversion of phosphocholine to CDP-choline. Last, choline/ethanolaminephosphotransferase catalyzes phosphatidylcholine biosynthesis from CDP-choline. It requires either magnesium or manganese ions as cofactors. Phosphatidylethanolamine is also synthesized from phosphatidylserine at the mitochondrial inner membrane by phosphatidylserine decarboxylase. Phosphatidylserine, itself, is synthesized using a base-exchange reaction with phosphatidylcholine. This reaction is catalyzed by phosphatidylserine synthase which is located in the endoplasmic reticulum membrane.

Proteins:
Phosphatidylserine synthase 1 (Ptdss1, Q99LH2); Ethanolamine-phosphate cytidylyltransferase (Pcyt2, Q922E4); Choline kinase alpha (Chka, O54804); Choline/ethanolaminephosphotransferase 1 (Cept1, Q8BGS7); Phosphatidylserine decarboxylase proenzyme, mitochondrial (Pisd, Q8BSF4)

Metabolites:
Adenosine diphosphate; Adenosine triphosphate; CDP-Ethanolamine; Carbon dioxide; Choline; Cytidine monophosphate; Cytidine triphosphate; DG(20:0/24:0/0:0); Ethanolamine; Hydrogen Ion; L-Serine; O-Phosphoethanolamine; PC(20:0/24:0); PE(20:0/24:0); PS(20:0/24:0); Pyrophosphate

Steps:
1. L-Serine + PC(20:0/24:0) => PS(20:0/24:0) + Choline; catalysed by Phosphatidylserine synthase 1 (Ptdss1); EC 2.7.8.-
2. Transport: PS(20:0/24:0) [Endoplasmic Reticulum Membrane] => PS(20:0/24:0) [Mitochondrial Inner Membrane]
3. PS(20:0/24:0) => Carbon dioxide + PE(20:0/24:0); catalysed by Phosphatidylserine decarboxylase proenzyme, mitochondrial (Pisd)
4. Transport: PE(20:0/24:0) [Endoplasmic Reticulum Membrane] => PE(20:0/24:0) [Mitochondrial Inner Membrane]
5. Ethanolamine + Adenosine triphosphate => Adenosine diphosphate + Hydrogen Ion + O-Phosphoethanolamine; catalysed by Choline kinase alpha (Chka); EC 2.7.1.82
6. Cytidine triphosphate + O-Phosphoethanolamine => CDP-Ethanolamine + Pyrophosphate; catalysed by Ethanolamine-phosphate cytidylyltransferase (Pcyt2); EC 2.7.7.14
7. DG(20:0/24:0/0:0) + CDP-Ethanolamine => Cytidine monophosphate + PE(20:0/24:0); catalysed by Choline/ethanolaminephosphotransferase 1 (Cept1)

Linked pathways:
Phosphatidylcholine Biosynthesis via PC(20:0/24:0)

Pathway: Phosphatidylethanolamine Biosynthesis PE(20:0/24:0) (SMP0071582, PW072598)